One subsystem of EMBL GEMs Bifidobacterium animalis subsp lactis DSM 10140, a genome-scale metabolic model of Bifidobacterium animalis subsp lactis DSM 10140: 15 reactions and 10 genes.
The model file names no subsystems; reactions are grouped by the subsystem or pathway that their identifiers have in BiGG, VMH, KEGG or MetaCyc, so a group may be only a fragment of its pathway.

reaction | equation | compartment | EC | gene rule | PMID
Acetolactate synthase | H+ + 2 Pyruvate -> (S)-2-Acetolactate + CO2 | cytosol | 2.2.1.6 | WP_004268377.1 and WP_014482615.1 | -
Ketol-acid reductoisomerase (2,3-dihydroxy-3-methylbutanoate) | (R)-2,3-Dihydroxy-3-methylbutanoate + NADP+ <-> (S)-2-Acetolactate + H+ + NADPH | cytosol | 1.1.1.86 | WP_004218445.1 | -
Dihydroxy-acid dehydratase (2,3-dihydroxy-3-methylbutanoate) | (R)-2,3-Dihydroxy-3-methylbutanoate -> 3-Methyl-2-oxobutanoate + H2O | cytosol | 4.2.1.9 | WP_012619949.1 | -
2-isopropylmalate synthase | 3-Methyl-2-oxobutanoate + Acetyl-CoA + H2O -> 3-Carboxy-3-hydroxy-4-methylpentanoate + CoA + H+ | cytosol | 2.3.3.13 | WP_004218524.1 | -
2-isopropylmalate hydratase | 2-Isopropylmaleate + H2O <-> 3-Carboxy-3-hydroxy-4-methylpentanoate | cytosol | 4.2.1.33 | WP_004218170.1 and WP_004218172.1 | -
Valine transaminase | 2-Oxoglutarate + L-Valine <-> 3-Methyl-2-oxobutanoate + L-Glutamate | cytosol | 2.6.1.6 | WP_004217861.1 | -
Isoleucine transaminase | 2-Oxoglutarate + L-Isoleucine <-> (S)-3-Methyl-2-oxopentanoate + L-Glutamate | cytosol | 2.6.1.42 | WP_004217861.1 | -
Leucine transaminase | 2-Oxoglutarate + L-Leucine <-> 4-Methyl-2-oxopentanoate + L-Glutamate | cytosol | 2.6.1.67 | WP_004217861.1 | -
3-isopropylmalate dehydrogenase | 3-Carboxy-2-hydroxy-4-methylpentanoate + NAD+ -> 3-Carboxy-4-methyl-2-oxopentanoate + H+ + NADH | cytosol | 1.1.1.85 | WP_004218298.1 | -
2-Oxo-4-methyl-3-carboxypentanoate decarboxylation | 3-Carboxy-4-methyl-2-oxopentanoate + H+ -> 4-Methyl-2-oxopentanoate + CO2 | cytosol | 1.1.1.85 | none (spontaneous) | -
3-isopropylmalate dehydratase | 3-Carboxy-2-hydroxy-4-methylpentanoate <-> 2-Isopropylmaleate + H2O | cytosol | 4.2.1.33 | WP_004218170.1 and WP_004218172.1 | -
L-threonine deaminase | L-Threonine -> 2-Oxobutanoate + Ammonium | cytosol | 4.3.1.19 | WP_004268853.1 | -
2-aceto-2-hydroxybutanoate synthase | 2-Oxobutanoate + H+ + Pyruvate -> (S)-2-Aceto-2-hydroxybutanoate + CO2 | cytosol | 2.2.1.6 | - | -
Ketol-acid reductoisomerase (2-Acetolactate) | (S)-2-Aceto-2-hydroxybutanoate + H+ + NADPH <-> (R)-2,3-Dihydroxy-3-methylpentanoate + NADP+ | cytosol | 1.1.1.86 | WP_004218445.1 | -
Dihydroxy-acid dehydratase (2,3-dihydroxy-3-methylpentanoate) | (R)-2,3-Dihydroxy-3-methylpentanoate -> (S)-3-Methyl-2-oxopentanoate + H2O | cytosol | 4.2.1.9 | WP_012619949.1 | -

Genes: WP_004268377.1, WP_014482615.1, WP_012619949.1, WP_004217861.1, WP_004218298.1, WP_004218170.1, WP_004218172.1, WP_004218524.1, WP_004218445.1, WP_004268853.1

Subsystem: Valine, leucine, and isoleucine metabolism